One subsystem of Lactobacillus gasseri strain AL5 (Tjmoutinho/Lactobacillus), a genome-scale metabolic model of Lactobacillus gasseri: 6 reactions and 3 genes.
The model file names no subsystems; reactions are grouped by the subsystem or pathway that their identifiers have in BiGG, VMH, KEGG or MetaCyc, so a group may be only a fragment of its pathway.

1. GTP 8,9-hydrolase, EC 3.5.4.16
   H2O + GTP => Formamidopyrimidine nucleoside triphosphate  (cytosol)
   Genes: 1596__SBML_DOT2SBML_DOT__peg_._650

2. formamidopyrimidine nucleoside triphosphate amidohydrolase, EC 3.5.4.16
   H2O + Formamidopyrimidine nucleoside triphosphate <=> Formate + H+ + 2,5-Diaminopyrimidine nucleoside triphosphate  (cytosol)
   Genes: 1596__SBML_DOT2SBML_DOT__peg_._650

3. 2,5-Diaminopyrimidine nucleoside triphosphate mutase, EC 3.5.4.16
   2,5-Diaminopyrimidine nucleoside triphosphate <=> 2,5-Diamino-6-(5'-triphosphoryl-3',4'-trihydroxy-2'-oxopentyl)- amino-4-oxopyrimidine  (cytosol)
   Genes: 1596__SBML_DOT2SBML_DOT__peg_._650

4. 2-Amino-4-hydroxy-6-(erythro-1,2,3-trihydroxypropyl) dihydropteridine triphosphate hydrolase, EC 3.5.4.16
   2,5-Diamino-6-(5'-triphosphoryl-3',4'-trihydroxy-2'-oxopentyl)- amino-4-oxopyrimidine => H2O + 7,8-Dihydroneopterin 3'-triphosphate  (cytosol)
   Genes: 1596__SBML_DOT2SBML_DOT__peg_._650

5. 7,8-dihydropteroate:L-glutamate ligase (ADP-forming), EC 6.3.2.12, 6.3.2.17
   ATP + L-Glutamate + Dihydropteroate => ADP + Phosphate + H+ + Dihydrofolate  (cytosol)
   Genes: (1596__SBML_DOT2SBML_DOT__peg_._1381 or 1596__SBML_DOT2SBML_DOT__peg_._1382) and (1596__SBML_DOT2SBML_DOT__peg_._1381 or 1596__SBML_DOT2SBML_DOT__peg_._1382)

6. Tetrahydrofolate:L-glutamate gamma-ligase (ADP-forming), EC 6.3.2.17
   ATP + L-Glutamate + Tetrahydrofolate => ADP + Phosphate + H+ + THF-L-glutamate  (cytosol)
   Genes: (1596__SBML_DOT2SBML_DOT__peg_._1381 or 1596__SBML_DOT2SBML_DOT__peg_._1382) and (1596__SBML_DOT2SBML_DOT__peg_._1381 or 1596__SBML_DOT2SBML_DOT__peg_._1382)

Genes: 1596__SBML_DOT2SBML_DOT__peg_._650, 1596__SBML_DOT2SBML_DOT__peg_._1381, 1596__SBML_DOT2SBML_DOT__peg_._1382

Subsystem: Folate biosynthesis